One subsystem of EMBL GEMs Clostridium ihumii AP5, a genome-scale metabolic model of Clostridium ihumii AP5: 6 reactions and 2 genes.
The model file names no subsystems; reactions are grouped by the subsystem or pathway that their identifiers have in BiGG, VMH, KEGG or MetaCyc, so a group may be only a fragment of its pathway.

1. 4 hydroxyphenylacetate 3 monooxygenase FADH2, EC 1.14.14.9
   FADH2 + O2 + 4-Hydroxyphenylacetate -> FAD + H2O + 3-4-Dihydroxyphenylacetate  (cytosol)

2. 3 4 dihydroxyphenylacetate 2 3 dioxygenase, EC 1.13.11.15
   O2 + 3-4-Dihydroxyphenylacetate -> H+ + 2-Hydroxy-5-carboxymethylmuconate-Semialdehyde  (cytosol)

3. 4 carboxy 2 hydroxymuconate 6 semialdehyde dehydrogenase, EC 1.2.1.60
   H2O + NAD+ + 2-Hydroxy-5-carboxymethylmuconate-Semialdehyde -> 2 H+ + NADH + 5-Carboxymethyl-2-hydroxymuconate  (cytosol)
   Genes: WP_040327711.1

4. 5 carboxy 2 oxohept 3 enedioate decarboxylation
   H+ + 5-Carboxy-2-oxohept-3-enedioate -> CO2 + 2-Hydroxyhepta-2-4-dienedioate  (cytosol)
   Genes: WP_040330420.1

5. 2hh24dd hydratase
   H2O + 2-Hydroxyhepta-2-4-dienedioate -> 4-Hydroxy-2-ketopimelate  (cytosol)

6. 4h2kpi Lyase, EC 4.1.2.52
   4-Hydroxy-2-ketopimelate -> Pyruvate + Succinic semialdehyde  (cytosol)

Genes: WP_040327711.1, WP_040330420.1

Subsystem: 4 hydroxyphenylacetate catabolism